Pentose and glucuronate interconversions in Streptococcus pyogenes MGAS1882
Subsystem of 1010840.4 (emmamglass/PATHGENN), a genome-scale metabolic model of Streptococcus pyogenes MGAS1882. It holds 6 reactions and 8 genes.
The model file names no subsystems; reactions are grouped by the subsystem or pathway that their identifiers have in BiGG, VMH, KEGG or MetaCyc, so a group may be only a fragment of its pathway.
The model names genes by KEGG entries, such as spy:SPy_0179. These are probably homologs, not this organism's own genes.

1. L-ribulose-5-phosphate 4-epimerase, EC 5.1.3.4
   L-ribulose-5-phosphate <-> D-Xylulose5-phosphate  (cytosol)
   Genes: spy:SPy_0179

2. 3-dehydro-L-gulonate-6-phosphate carboxy-lyase, EC 4.1.1.85
   3-keto-L-gulonate-6-phosphate + H+ -> L-Xylulose 5-phosphate + CO2  (cytosol)
   Genes: spm:spyM18_0176

3. Ribulose Phosphate 3 Epimerase, EC 5.-.-.-, 5.1.3.1, 5.1.3.22
   L-ribulose-5-phosphate <-> L-Xylulose 5-phosphate  (cytosol)
   Genes: spz:M5005_Spy0152 or sula:BFU36_07145

4. 2-Dehydro-3-deoxy-D-gluconate:NAD+ 5-oxidoreductase, EC 1.1.1.125, 1.1.1.127
   2-keto-3-deoxygluconate + NAD <-> 2,5-Diketo-3-deoxy-D-gluconate + NADH + H+  (cytosol)
   Genes: saga:M5M_08075

5. GALU, EC 2.7.7.9
   UTP + Glucose-1-phosphate <-> PPi + UDP-glucose  (cytosol)
   Genes: spy:SPy_0224 or sph:MGAS10270_Spy1973

6. D-xylose:NADP+ 1-oxidoreductase, EC 1.1.1.179
   beta-D-Xylose + NADP <-> D-Xylonolactone + NADPH + H+  (cytosol)
   Genes: pta:HPL003_12505

Genes: spy:SPy_0179, spm:spyM18_0176, saga:M5M_08075, spz:M5005_Spy0152, sula:BFU36_07145, spy:SPy_0224, sph:MGAS10270_Spy1973, pta:HPL003_12505